861.5 (emmamglass/PATHGENN): genome-scale metabolic model of Fusobacterium ulcerans
File 861.5.sbml in the GitHub repository emmamglass/PATHGENN.

The model has 1047 reactions, 1130 metabolites and 1037 genes. Metabolites by compartment: cytosol 1092, extracellular 38.
The model file names no subsystems; reactions are grouped by the subsystem or pathway that their identifiers have in BiGG, VMH, KEGG or MetaCyc, so a group may be only a fragment of its pathway.

Subsystems (reactions, genes):
- Reactions with no subsystem: 90, 126
- Purine metabolism: 70, 84
- Pyrimidine metabolism: 65, 54
- Exchange and demand reactions: 45, 0
- Porphyrin and chlorophyll metabolism: 37, 42
- Transport: 33, 0
- Fatty acid biosynthesis: 32, 16
- Glycolysis / Gluconeogenesis: 29, 60
- Amino sugar and nucleotide sugar metabolism: 28, 35
- Glycine, serine and threonine metabolism: 23, 29
- Cysteine and methionine metabolism: 23, 39
- Lipopolysaccharide biosynthesis: 20, 24
- Arginine and proline metabolism: 18, 28
- Pentose phosphate pathway: 18, 31
- Nicotinate and nicotinamide metabolism: 18, 18
- Alanine, aspartate and glutamate metabolism: 16, 26
- Fructose and mannose metabolism: 15, 27
- Phenylalanine, tyrosine and tryptophan biosynthesis: 15, 21
- Glycerophospholipid metabolism: 15, 19
- Ubiquinone and other terpenoid-quinone biosynthesis: 14, 14
- One carbon pool by folate: 14, 9
- Galactose metabolism: 14, 20
- Folate biosynthesis: 13, 13
- Starch and sucrose metabolism: 13, 20
- Pantothenate and CoA biosynthesis: 13, 12
- Propanoate metabolism: 12, 23
- Methane metabolism: 12, 17
- Terpenoid backbone biosynthesis: 12, 12
- Pyruvate metabolism: 11, 19
- Lysine biosynthesis: 11, 28
- Vitamin B6 metabolism: 11, 6
- Riboflavin metabolism: 10, 15
- Glutathione metabolism: 9, 10
- Glyoxylate and dicarboxylate metabolism: 9, 13
- Drug metabolism - other enzymes: 9, 10
- Nitrogen metabolism: 8, 20
- Selenocompound metabolism: 8, 28
- Phenylalanine metabolism: 8, 26
- Valine, leucine and isoleucine degradation: 8, 4
- Thiamine metabolism: 8, 10
- Biotin metabolism: 7, 8
- Histidine metabolism: 7, 11
- Fatty Acid Degradation: 7, 10
- Lysine degradation: 7, 7
- Pentose and glucuronate interconversions: 6, 12
- Streptomycin biosynthesis: 6, 22
- Glycerolipid metabolism: 6, 11
- Butanoate metabolism: 6, 8
- Chlorocyclohexane and chlorobenzene degradation: 6, 3
- Tryptophan metabolism: 6, 7
- Aminobenzoate degradation: 6, 9
- Peptidoglycan biosynthesis: 6, 9
- Ascorbate and aldarate metabolism: 5, 11
- Steroid hormone biosynthesis: 5, 6
- Sulfur metabolism: 5, 6
- Valine, leucine and isoleucine biosynthesis: 5, 4
- Cyanoamino acid metabolism: 5, 7
- Citrate cycle (TCA cycle): 4, 17
- Phosphonate and phosphinate metabolism: 4, 6
- Primary bile acid biosynthesis: 4, 1
- D-Glutamine and D-glutamate metabolism: 4, 8
- Benzoate degradation: 4, 5
- Tyrosine metabolism: 3, 5
- Sphingolipid metabolism: 3, 8
- Styrene degradation: 3, 5
- Taurine and hypotaurine metabolism: 3, 8
- Synthesis and degradation of ketone bodies: 3, 3
- Carbon fixation in photosynthetic organisms: 3, 6
- fatty acid beta-oxidation II (peroxisome): 3, 5
- Monoterpenoid biosynthesis: 3, 1
- Drug metabolism - cytochrome P450: 3, 1
- Chloroalkane and chloroalkene degradation: 2, 6
- Naphthalene degradation: 2, 2
- molybdenum cofactor biosynthesis: 2, 5
- Fluorobenzoate degradation: 2, 2
- Toluene degradation: 2, 2
- Inositol phosphate metabolism: 2, 2
- Butirosin and neomycin biosynthesis: 2, 6
- Caprolactam degradation: 2, 4
- D-Alanine metabolism: 2, 5
- Aminoacyl-tRNA biosynthesis: 2, 3
- C5-Branched dibasic acid metabolism: 2, 3
- Limonene and pinene degradation: 2, 4
- Phenylpropanoid biosynthesis: 2, 2
- Arachidonic acid metabolism: 2, 2
- beta-Alanine metabolism: 2, 2
- glycerol degradation V: 1, 7
- cyanate degradation: 1, 2
- trehalose degradation I (low osmolarity): 1, 2
- Polyketide sugar unit biosynthesis: 1, 1
- ribose phosphorylation: 1, 1
- enterobacterial common antigen biosynthesis: 1, 2
- S-methyl-5'-thioadenosine degradation III: 1, 5
- Fatty acid elongation: 1, 2
- Penicillin and cephalosporin biosynthesis: 1, 2
- Steroid degradation: 1, 1
- Biosynthesis of unsaturated fatty acids: 1, 2
- Geraniol degradation: 1, 1
- Lipoic acid metabolism: 1, 1
- citrate lyase activation: 1, 2
- Biosynthesis of vancomycin group antibiotics: 1, 1
- Xylene degradation: 1, 1
- acetyl-CoA fermentation to butanoate II: 1, 3
- N-Glycan biosynthesis: 1, 4
- Kdo transfer to lipid IVA III (Chlamydia): 1, 3
- Biosynthesis of ansamycins: 1, 3
- beta-alanine biosynthesis II: 1, 1
- superpathway of (Kdo)2-lipid A biosynthesis: 1, 1
- Metabolism of xenobiotics by cytochrome P450: 1, 1
- Retinol metabolism: 1, 1
- Glycosphingolipid biosynthesis - ganglio series: 1, 1
- Carbon fixation pathways in prokaryotes: 1, 1
- Biosynthesis of type II polyketide products: 1, 1
- iron reduction and absorption: 1, 0
- glycolate degradation II: 1, 0
- thiazole component of thiamine diphosphate biosynthesis IV: 1, 0
- thiazole biosynthesis III (eukaryotes): 1, 0
- superpathway of fatty acid biosynthesis initiation (E. coli): 1, 0

Biomass reaction Biomass Reaction: 0.4 Protein biosynthesis + 0.15 RNA transcription + 0.05 DNA replication + 0.05 Lipid + 0.2 Cofactor Pool + 20 H2O + 20 ATP => Biomass + 20 ADP + 20 Phosphate